One subsystem of AGORA2 Staphylococcus aureus M0586, a genome-scale metabolic model of Staphylococcus aureus M0586, version 2.01: 17 reactions and 16 genes.

reaction | equation | compartment | EC | gene rule | PMID
ATP phosphoribosyltransferase | ATP + 5-Phospho-alpha-D-ribose 1-diphosphate -> Diphosphate + 1-(5-Phosphoribosyl)-ATP | cytosol | 2.4.2.17 | 1158538.3.643_2.peg | -
phosphoribosyl-ATP pyrophosphatase | H2O + 1-(5-Phosphoribosyl)-ATP -> H+ + Diphosphate + 1-(5-Phosphoribosyl)-AMP | cytosol | 3.6.1.31 | 1158538.3.635_5_4.peg | -
phosphoribosyl-AMP cyclohydrolase | H2O + 1-(5-Phosphoribosyl)-AMP -> 1-(5-Phosphoribosyl)-5-[(5-phosphoribosylamino)methylideneamino]imidazole-4-carboxamide | cytosol | 3.5.4.19 | 1158538.3.635_5_4.peg | -
1-(5-phosphoribosyl)-5-[(5-phosphoribosylamino)methylideneamino)imidazole-4-carboxamide isomerase | 1-(5-Phosphoribosyl)-5-[(5-phosphoribosylamino)methylideneamino]imidazole-4-carboxamide <-> 5-[(5-phospho-1-deoxyribulos-1-ylamino)methylideneamino]-1-(5-phosphoribosyl)imidazole-4-carboxamide | cytosol | 5.3.1.16 | 1158538.3.637_6.peg | -
Imidazole-glycerol-3-phosphate synthase | L-glutamine + 5-[(5-phospho-1-deoxyribulos-1-ylamino)methylideneamino]-1-(5-phosphoribosyl)imidazole-4-carboxamide -> 5-Amino-1-(5-Phospho-D-ribosyl)imidazole-4-carboxamide + D-erythro-1-(Imidazol-4-yl)glycerol 3-phosphate + L-glutamate + H+ | cytosol | 2.4.2.- | 1158538.3.638_7.peg | -
imidazoleglycerol-phosphate dehydratase | D-erythro-1-(Imidazol-4-yl)glycerol 3-phosphate -> H2O + 3-(Imidazol-4-yl)-2-oxopropyl phosphate | cytosol | 4.2.1.19 | 1158538.3.639_8.peg | -
Histidinol-phosphate aminotransferase (EC 2.6.1.9) | 2-Oxoglutarate + L-Histidinol phosphate <-> L-glutamate + 3-(Imidazol-4-yl)-2-oxopropyl phosphate | cytosol | 2.6.1.9 | UIO_RS10915 and UIO_RS07300 | -
histidinol-phosphatase | H2O + L-Histidinol phosphate -> L-Histidinol + phosphate | cytosol | 3.1.3.15 | - | -
histidinol dehydrogenase | H2O + L-Histidinol + 2 NAD+ -> 3 H+ + L-histidine + 2 NADH | cytosol | 1.1.1.23 | 1158538.3.641_15.peg | -
Histidase | L-histidine -> Ammonium + Urocanate | cytosol | 4.3.1.3 | UIO_RS07515 | -
Urocanase | H2O + Urocanate -> 4-Imidazolone-5-propanoate | cytosol | 4.2.1.49 | UIO_RS05605 | -
Imidazolonepropionase | 4-Imidazolone-5-propanoate + H2O -> N-Formimidoyl-L-glutamate + H+ | cytosol | 3.5.2.7 | UIO_RS05600 | -
formimidoylglutamase | N-Formimidoyl-L-glutamate + H2O + H+ -> Formamide + L-glutamate | cytosol | 3.5.3.8 | UIO_RS05620 | -
L-histidinol:NAD+ oxidoreductase | L-Histidinol + NAD+ <-> H+ + L-Histidinal + NADH | cytosol | - | UIO_RS07305 | -
L-histidinal:NAD+ oxidoreductase | H2O + L-Histidinal + NAD+ -> 2 H+ + L-histidine + NADH | cytosol | - | UIO_RS07305 | -
Imidazole Acetaldeyde Dehydrogenase | H2O + imidazole-4-acetaldehyde + NAD+ -> 2 H+ + imidazol-4-ylacetate + NADH | cytosol | 1.2.1.3 | UIO_RS04585 or UIO_RS17250 | -
iad[c] amidohydrolase | H2O + Indole-3-acetamide -> indole-3-acetate + Ammonium | cytosol | 3.5.1.4 | UIO_RS04130 | -

Subsystem: Histidine metabolism